Transport in Planococcus kocurii
Subsystem of KBase model GCF_001465835.2, a genome-scale metabolic model of Planococcus kocurii. It holds 69 reactions and 98 genes.
The model file names no subsystems; reactions are grouped by the subsystem or pathway that their identifiers have in BiGG, VMH, KEGG or MetaCyc, so a group may be only a fragment of its pathway.

reaction | equation | compartment | EC | gene rule | PMID
Transport of dicarboxylates, extracellular | H+ [extracellular space] + Fumarate [extracellular space] <=> H+ [cytosol] + Fumarate [cytosol] | several | 2.A.56.-.- | AUO94_RS04375 and AUO94_RS04905 | -
Transport of succinate, extracellular | Succinate [extracellular space] + H+ [extracellular space] <=> Succinate [cytosol] + H+ [cytosol] | several | 2.A.56.-.- | AUO94_RS04375 and AUO94_RS04905 | -
L-methionine R-oxide transport via ABC system | H2O [cytosol] + ATP [cytosol] + L-methionine R-oxide [extracellular space] => ADP [cytosol] + Phosphate [cytosol] + H+ [cytosol] + L-methionine R-oxide [cytosol] | several | - | AUO94_RS10860 and AUO94_RS11490 and AUO94_RS03160 and AUO94_RS10865 and AUO94_RS03155 and AUO94_RS11495 | -
Lead (Pb+2) ABC transporter | H2O [cytosol] + ATP [cytosol] + Pb [cytosol] => ADP [cytosol] + Phosphate [cytosol] + H+ [cytosol] + Pb [extracellular space] | several | - | AUO94_RS04020 and AUO94_RS00005 and AUO94_RS06290 and AUO94_RS06170 | -
arsenobetaine transport in via proton symport | H+ [extracellular space] + ARSENOBETAINE [extracellular space] <=> H+ [cytosol] + ARSENOBETAINE [cytosol] | several | - | AUO94_RS06765 and AUO94_RS06515 and AUO94_RS10025 and AUO94_RS06930 and AUO94_RS03225 | -
oligopeptide-transporting ATPase | H2O [cytosol] + ATP [cytosol] + L-alanylglycine [extracellular space] => ADP [cytosol] + Phosphate [cytosol] + H+ [cytosol] + L-alanylglycine [cytosol] | several | 3.6.3.23, 3.A.1.5.- | (AUO94_RS03940 and AUO94_RS05250 and AUO94_RS11360 and AUO94_RS13670 and AUO94_RS13620 and AUO94_RS09150) or (AUO94_RS13630 and AUO94_RS07495 and AUO94_RS13660 and AUO94_RS11345) or (AUO94_RS13615 and AUO94_RS11355 and AUO94_RS05255 and AUO94_RS09155 and AUO94_RS07490 and AUO94_RS03945 and AUO94_RS13665) or (AUO94_RS03935 and AUO94_RS07215 and AUO94_RS05270) or (AUO94_RS09120 and AUO94_RS13635 and AUO94_RS09170 and AUO94_RS07505 and AUO94_RS13650 and AUO94_RS11350) | -
Dipeptide transport via ABC system (ala-thr) | H2O [cytosol] + ATP [cytosol] + ala-L-Thr-L [extracellular space] => ADP [cytosol] + Phosphate [cytosol] + H+ [cytosol] + ala-L-Thr-L [cytosol] | several | 3.A.1.5.- | (AUO94_RS03940 and AUO94_RS05250 and AUO94_RS11360 and AUO94_RS13670 and AUO94_RS13620 and AUO94_RS09150) or (AUO94_RS13630 and AUO94_RS07495 and AUO94_RS13660 and AUO94_RS11345) or (AUO94_RS13615 and AUO94_RS11355 and AUO94_RS05255 and AUO94_RS09155 and AUO94_RS07490 and AUO94_RS03945 and AUO94_RS13665) or (AUO94_RS03935 and AUO94_RS07215 and AUO94_RS05270) or (AUO94_RS09120 and AUO94_RS13635 and AUO94_RS09170 and AUO94_RS07505 and AUO94_RS13650 and AUO94_RS11350) | -
phosphate ABC transporter permease protein | PPi [cytosol] + H+ [cytosol] => PPi [extracellular space] + H+ [extracellular space] | several | - | AUO94_RS03770 | -
Dipeptide transport via ABC system (ala-glu) | H2O [cytosol] + ATP [cytosol] + ala-L-glu-L [extracellular space] => ADP [cytosol] + Phosphate [cytosol] + H+ [cytosol] + ala-L-glu-L [cytosol] | several | 3.A.1.5.- | (AUO94_RS03940 and AUO94_RS05250 and AUO94_RS11360 and AUO94_RS13670 and AUO94_RS13620 and AUO94_RS09150) or (AUO94_RS13630 and AUO94_RS07495 and AUO94_RS13660 and AUO94_RS11345) or (AUO94_RS13615 and AUO94_RS11355 and AUO94_RS05255 and AUO94_RS09155 and AUO94_RS07490 and AUO94_RS03945 and AUO94_RS13665) or (AUO94_RS03935 and AUO94_RS07215 and AUO94_RS05270) or (AUO94_RS09120 and AUO94_RS13635 and AUO94_RS09170 and AUO94_RS07505 and AUO94_RS13650 and AUO94_RS11350) | -
salicin transport via PEP:Pyr PTS | Phosphoenolpyruvate [cytosol] + Salicin [extracellular space] <=> Pyruvate [cytosol] + Salicin-6P [cytosol] | several | - | AUO94_RS00165 | -
Branched chain amino acid:H+ symporter (Leucine) | H+ [extracellular space] + L-Leucine [extracellular space] <=> H+ [cytosol] + L-Leucine [cytosol] | several | - | AUO94_RS13395 and AUO94_RS07440 | -
oligopeptide-transporting ATPase | H2O [cytosol] + ATP [cytosol] + Cys-Gly [extracellular space] => ADP [cytosol] + Phosphate [cytosol] + H+ [cytosol] + Cys-Gly [cytosol] | several | 3.6.3.23, 3.A.1.5.- | (AUO94_RS03940 and AUO94_RS05250 and AUO94_RS11360 and AUO94_RS13670 and AUO94_RS13620 and AUO94_RS09150) or (AUO94_RS13660 and AUO94_RS13630 and AUO94_RS07495 and AUO94_RS11345) or (AUO94_RS13615 and AUO94_RS11355 and AUO94_RS05255 and AUO94_RS09155 and AUO94_RS07490 and AUO94_RS03945 and AUO94_RS13665) or (AUO94_RS03935 and AUO94_RS07215 and AUO94_RS05270) or (AUO94_RS09120 and AUO94_RS13635 and AUO94_RS09170 and AUO94_RS07505 and AUO94_RS13650 and AUO94_RS11350) | -
transport of (r)-3-hydroxybutanoate [extraorganism-cytosol](passive) | (R)-3-Hydroxybutanoate [extracellular space] <=> (R)-3-Hydroxybutanoate [cytosol] | several | - | AUO94_RS13190 and AUO94_RS04445 | -
Ammonia transport via diffusion | NH3 [extracellular space] <=> NH3 [cytosol] | several | - | AUO94_RS06460 | -
oligopeptide-transporting ATPase | H2O [cytosol] + ATP [cytosol] + Gly-Met [extracellular space] => ADP [cytosol] + Phosphate [cytosol] + H+ [cytosol] + Gly-Met [cytosol] | several | 3.6.3.23, 3.A.1.5.- | (AUO94_RS03940 and AUO94_RS05250 and AUO94_RS11360 and AUO94_RS13670 and AUO94_RS13620 and AUO94_RS09150) or (AUO94_RS13660 and AUO94_RS13630 and AUO94_RS07495 and AUO94_RS11345) or (AUO94_RS13615 and AUO94_RS11355 and AUO94_RS05255 and AUO94_RS09155 and AUO94_RS07490 and AUO94_RS03945 and AUO94_RS13665) or (AUO94_RS03935 and AUO94_RS07215 and AUO94_RS05270) or (AUO94_RS09120 and AUO94_RS13635 and AUO94_RS09170 and AUO94_RS07505 and AUO94_RS13650 and AUO94_RS11350) | -
cytochrome oxidase bo3 (ubiquinol-8: 2.5 protons) | 0.5 O2 [cytosol] + 2.5 H+ [cytosol] + Ubiquinol-8 [cytosol] => H2O [cytosol] + 2.5 H+ [extracellular space] + Ubiquinone-8 [cytosol] | several | - | (AUO94_RS04145 and AUO94_RS04150) or AUO94_RS01950 or (AUO94_RS06555 and AUO94_RS06550) | -
Choline ABC transport | H2O [cytosol] + ATP [cytosol] + Choline sulfate [extracellular space] => ADP [cytosol] + Phosphate [cytosol] + H+ [cytosol] + Choline sulfate [cytosol] | several | - | AUO94_RS06420 | -
oligopeptide-transporting ATPase | H2O [cytosol] + ATP [cytosol] + ala-L-asp-L [extracellular space] => ADP [cytosol] + Phosphate [cytosol] + H+ [cytosol] + ala-L-asp-L [cytosol] | several | 3.6.3.23, 3.A.1.5.- | (AUO94_RS03940 and AUO94_RS05250 and AUO94_RS11360 and AUO94_RS13670 and AUO94_RS13620 and AUO94_RS09150) or (AUO94_RS13630 and AUO94_RS07495 and AUO94_RS13660 and AUO94_RS11345) or (AUO94_RS13615 and AUO94_RS11355 and AUO94_RS05255 and AUO94_RS09155 and AUO94_RS07490 and AUO94_RS03945 and AUO94_RS13665) or (AUO94_RS03935 and AUO94_RS07215 and AUO94_RS05270) or (AUO94_RS09120 and AUO94_RS13635 and AUO94_RS09170 and AUO94_RS07505 and AUO94_RS13650 and AUO94_RS11350) | -
Branched chain amino acid:H+ symporter (Isoleucine) | H+ [extracellular space] + L-Isoleucine [extracellular space] <=> H+ [cytosol] + L-Isoleucine [cytosol] | several | - | AUO94_RS13395 and AUO94_RS07440 | -
Gly-Phe ABC transporters | H2O [cytosol] + ATP [cytosol] + Gly-Phe [extracellular space] => ADP [cytosol] + Phosphate [cytosol] + H+ [cytosol] + Gly-Phe [cytosol] | several | 3.A.1.5.- | (AUO94_RS03940 and AUO94_RS05250 and AUO94_RS11360 and AUO94_RS13670 and AUO94_RS13620 and AUO94_RS09150) or (AUO94_RS13630 and AUO94_RS07495 and AUO94_RS13660 and AUO94_RS11345) or (AUO94_RS13615 and AUO94_RS11355 and AUO94_RS05255 and AUO94_RS09155 and AUO94_RS07490 and AUO94_RS03945 and AUO94_RS13665) or (AUO94_RS03935 and AUO94_RS07215 and AUO94_RS05270) or (AUO94_RS09120 and AUO94_RS13635 and AUO94_RS09170 and AUO94_RS07505 and AUO94_RS13650 and AUO94_RS11350) | -
Butyro-betaine ABC transport | H2O [cytosol] + ATP [cytosol] + Butyro-betaine [extracellular space] => ADP [cytosol] + Phosphate [cytosol] + H+ [cytosol] + Butyro-betaine [cytosol] | several | - | AUO94_RS10770 and AUO94_RS10780 | -
Gly-Cys ABC transporters | H2O [cytosol] + ATP [cytosol] + Gly-Cys [extracellular space] => ADP [cytosol] + Phosphate [cytosol] + H+ [cytosol] + Gly-Cys [cytosol] | several | 3.A.1.5.- | (AUO94_RS03940 and AUO94_RS05250 and AUO94_RS11360 and AUO94_RS13670 and AUO94_RS13620 and AUO94_RS09150) or (AUO94_RS13660 and AUO94_RS13630 and AUO94_RS07495 and AUO94_RS11345) or (AUO94_RS13615 and AUO94_RS11355 and AUO94_RS05255 and AUO94_RS09155 and AUO94_RS07490 and AUO94_RS03945 and AUO94_RS13665) or (AUO94_RS03935 and AUO94_RS07215 and AUO94_RS05270) or (AUO94_RS09120 and AUO94_RS13635 and AUO94_RS09170 and AUO94_RS07505 and AUO94_RS13650 and AUO94_RS11350) | -
Xanthine ion-coupled transport | H+ [extracellular space] + XAN [extracellular space] <=> H+ [cytosol] + XAN [cytosol] | several | 2.A.40.-.- | AUO94_RS07110 | -
oligopeptide-transporting ATPase | H2O [cytosol] + ATP [cytosol] + Gly-Gln [extracellular space] => ADP [cytosol] + Phosphate [cytosol] + H+ [cytosol] + Gly-Gln [cytosol] | several | 3.6.3.23, 3.A.1.5.- | (AUO94_RS03940 and AUO94_RS05250 and AUO94_RS11360 and AUO94_RS13670 and AUO94_RS13620 and AUO94_RS09150) or (AUO94_RS13630 and AUO94_RS07495 and AUO94_RS13660 and AUO94_RS11345) or (AUO94_RS11355 and AUO94_RS13615 and AUO94_RS05255 and AUO94_RS09155 and AUO94_RS07490 and AUO94_RS03945 and AUO94_RS13665) or (AUO94_RS03935 and AUO94_RS07215 and AUO94_RS05270) or (AUO94_RS09120 and AUO94_RS13635 and AUO94_RS09170 and AUO94_RS07505 and AUO94_RS13650 and AUO94_RS11350) | -
riboflavin transport in via proton symport | H+ [extracellular space] + Riboflavin [extracellular space] <=> H+ [cytosol] + Riboflavin [cytosol] | several | - | AUO94_RS15175 | -
ATP phosphohydrolase (vitamin B12-importing) | H2O [cytosol] + ATP [cytosol] + Vitamin B12r [extracellular space] => ADP [cytosol] + Phosphate [cytosol] + H+ [cytosol] + Vitamin B12r [cytosol] | several | 3.6.3.33 | AUO94_RS02380 and AUO94_RS00105 and AUO94_RS11935 and AUO94_RS11940 and AUO94_RS11930 | -
glycine reversible transport via sodium symport | Glycine [extracellular space] + Na+ [extracellular space] <=> Glycine [cytosol] + Na+ [cytosol] | several | - | AUO94_RS12690 | -
monosaccharide-transporting ATPase | H2O [cytosol] + ATP [cytosol] + Thyminose [extracellular space] => ADP [cytosol] + Phosphate [cytosol] + H+ [cytosol] + Thyminose [cytosol] | several | 3.6.3.17 | AUO94_RS11265 and AUO94_RS11255 and AUO94_RS11250 and AUO94_RS11260 | -
Arsenate transporter | Arsenate [cytosol] => Arsenate [extracellular space] | several | - | AUO94_RS06360 | -
Inorganic phosphate transporter | Phosphate [cytosol] + H+ [cytosol] => Phosphate [extracellular space] + H+ [extracellular space] | several | 2.A.20.-.- | AUO94_RS03770 | -
ZN2t4 | Zn2+ [cytosol] + H+ [extracellular space] + K+ [extracellular space] <=> Zn2+ [extracellular space] + H+ [cytosol] + K+ [cytosol] | several | - | AUO94_RS07385 | -
L-tryptophan transport in via proton symport | L-Tryptophan [extracellular space] + H+ [extracellular space] <=> L-Tryptophan [cytosol] + H+ [cytosol] | several | 2.A.3.1.- | AUO94_RS03540 | -
Gly-Try ABC transporters | H2O [cytosol] + ATP [cytosol] + Gly-Tyr [extracellular space] => ADP [cytosol] + Phosphate [cytosol] + H+ [cytosol] + Gly-Tyr [cytosol] | several | 3.A.1.5.- | (AUO94_RS03940 and AUO94_RS05250 and AUO94_RS11360 and AUO94_RS13670 and AUO94_RS13620 and AUO94_RS09150) or (AUO94_RS13630 and AUO94_RS07495 and AUO94_RS13660 and AUO94_RS11345) or (AUO94_RS13615 and AUO94_RS11355 and AUO94_RS05255 and AUO94_RS09155 and AUO94_RS07490 and AUO94_RS03945 and AUO94_RS13665) or (AUO94_RS03935 and AUO94_RS07215 and AUO94_RS05270) or (AUO94_RS09120 and AUO94_RS13635 and AUO94_RS09170 and AUO94_RS07505 and AUO94_RS13650 and AUO94_RS11350) | -
Proton sodium antiport | H+ [cytosol] + Na+ [extracellular space] <=> H+ [extracellular space] + Na+ [cytosol] | several | - | AUO94_RS11740 or (AUO94_RS04555 and AUO94_RS11915 and AUO94_RS03100) or (AUO94_RS04555 and AUO94_RS11915 and AUO94_RS03100 and AUO94_RS04630) | -
Glycine betaine transport via proton symport, reversible | H+ [extracellular space] + BET [extracellular space] <=> H+ [cytosol] + BET [cytosol] | several | 2.A.1.6.- | AUO94_RS06765 and AUO94_RS06515 and AUO94_RS10025 and AUO94_RS06930 and AUO94_RS03225 | -
cobalt transport in/out via permease (no H+) | Co2+ [cytosol] <=> Co2+ [extracellular space] | several | - | AUO94_RS15940 and AUO94_RS06720 | -
arsenobetaine transport in via ABC system | H2O [cytosol] + ATP [cytosol] + ARSENOBETAINE [extracellular space] => ADP [cytosol] + Phosphate [cytosol] + H+ [cytosol] + ARSENOBETAINE [cytosol] | several | - | AUO94_RS10770 and AUO94_RS10780 | -
L-methionine S-oxide transport via ABC system | H2O [cytosol] + ATP [cytosol] + L-Methionine S-oxide [extracellular space] => ADP [cytosol] + Phosphate [cytosol] + H+ [cytosol] + L-Methionine S-oxide [cytosol] | several | - | AUO94_RS11490 and AUO94_RS10860 and AUO94_RS03160 and AUO94_RS10865 and AUO94_RS03155 and AUO94_RS11495 | -
oligopeptide-transporting ATPase | H2O [cytosol] + ATP [cytosol] + Ala-Leu [extracellular space] => ADP [cytosol] + Phosphate [cytosol] + H+ [cytosol] + Ala-Leu [cytosol] | several | 3.6.3.23, 3.A.1.5.- | (AUO94_RS03940 and AUO94_RS05250 and AUO94_RS11360 and AUO94_RS13670 and AUO94_RS13620 and AUO94_RS09150) or (AUO94_RS13630 and AUO94_RS07495 and AUO94_RS13660 and AUO94_RS11345) or (AUO94_RS11355 and AUO94_RS13615 and AUO94_RS05255 and AUO94_RS09155 and AUO94_RS07490 and AUO94_RS03945 and AUO94_RS13665) or (AUO94_RS03935 and AUO94_RS07215 and AUO94_RS05270) or (AUO94_RS09120 and AUO94_RS13635 and AUO94_RS09170 and AUO94_RS07505 and AUO94_RS13650 and AUO94_RS11350) | -
cadminum transport out via antiport | H+ [extracellular space] + K+ [extracellular space] + Cd2+ [cytosol] <=> H+ [cytosol] + K+ [cytosol] + Cd2+ [extracellular space] | several | - | AUO94_RS07385 | -
oligopeptide-transporting ATPase | H2O [cytosol] + ATP [cytosol] + gly-asp-L [extracellular space] => ADP [cytosol] + Phosphate [cytosol] + H+ [cytosol] + gly-asp-L [cytosol] | several | 3.6.3.23 | (AUO94_RS03940 and AUO94_RS05250 and AUO94_RS11360 and AUO94_RS13670 and AUO94_RS13620 and AUO94_RS09150) or (AUO94_RS13630 and AUO94_RS07495 and AUO94_RS13660 and AUO94_RS11345) or (AUO94_RS13615 and AUO94_RS11355 and AUO94_RS05255 and AUO94_RS09155 and AUO94_RS07490 and AUO94_RS03945 and AUO94_RS13665) or (AUO94_RS03935 and AUO94_RS07215 and AUO94_RS05270) or (AUO94_RS09120 and AUO94_RS13635 and AUO94_RS09170 and AUO94_RS07505 and AUO94_RS13650 and AUO94_RS11350) | -
Hypoxanthine ion-coupled transport | H+ [extracellular space] + HYXN [extracellular space] <=> H+ [cytosol] + HYXN [cytosol] | several | - | AUO94_RS03710 and AUO94_RS04315 | -
Dipeptide transport via ABC system (gly-pro-L) | H2O [cytosol] + ATP [cytosol] + gly-pro-L [extracellular space] => ADP [cytosol] + Phosphate [cytosol] + H+ [cytosol] + gly-pro-L [cytosol] | several | 3.A.1.5.- | (AUO94_RS03940 and AUO94_RS05250 and AUO94_RS11360 and AUO94_RS13670 and AUO94_RS13620 and AUO94_RS09150) or (AUO94_RS13660 and AUO94_RS13630 and AUO94_RS07495 and AUO94_RS11345) or (AUO94_RS13615 and AUO94_RS11355 and AUO94_RS05255 and AUO94_RS09155 and AUO94_RS07490 and AUO94_RS03945 and AUO94_RS13665) or (AUO94_RS03935 and AUO94_RS07215 and AUO94_RS05270) or (AUO94_RS09120 and AUO94_RS13635 and AUO94_RS09170 and AUO94_RS07505 and AUO94_RS13650 and AUO94_RS11350) | -
sulfate transport in via proton symport | Sulfate [extracellular space] + H+ [extracellular space] <=> Sulfate [cytosol] + H+ [cytosol] | several | 2.A.53.-.- | AUO94_RS06300 | -
D-ribose transport out via ABC system | H2O [cytosol] + ATP [cytosol] + D-Ribose [cytosol] => ADP [cytosol] + Phosphate [cytosol] + H+ [cytosol] + D-Ribose [extracellular space] | several | 3.A.1.2.- | AUO94_RS11255 and AUO94_RS11265 and AUO94_RS11250 and AUO94_RS11260 | -
Gly-Leu ABC transporters | H2O [cytosol] + ATP [cytosol] + Gly-Leu [extracellular space] => ADP [cytosol] + Phosphate [cytosol] + H+ [cytosol] + Gly-Leu [cytosol] | several | 3.A.1.5.- | (AUO94_RS03940 and AUO94_RS05250 and AUO94_RS11360 and AUO94_RS13670 and AUO94_RS13620 and AUO94_RS09150) or (AUO94_RS13630 and AUO94_RS07495 and AUO94_RS13660 and AUO94_RS11345) or (AUO94_RS13615 and AUO94_RS11355 and AUO94_RS05255 and AUO94_RS09155 and AUO94_RS07490 and AUO94_RS03945 and AUO94_RS13665) or (AUO94_RS03935 and AUO94_RS07215 and AUO94_RS05270) or (AUO94_RS09120 and AUO94_RS13635 and AUO94_RS09170 and AUO94_RS07505 and AUO94_RS13650 and AUO94_RS11350) | -
Biotin ABC transporter | H2O [cytosol] + ATP [cytosol] + BIOT [extracellular space] => ADP [cytosol] + Phosphate [cytosol] + H+ [cytosol] + BIOT [cytosol] | several | - | AUO94_RS04405 | -
ABC-type manganese permease complex | H2O [cytosol] + ATP [cytosol] + Mn2+ [extracellular space] => ADP [cytosol] + Phosphate [cytosol] + Mn2+ [cytosol] + H+ [cytosol] | several | 3.6.3.35, 3.A.1.15.-, 7.2.2.c | AUO94_RS16115 and AUO94_RS16120 and AUO94_RS16110 | -
O2 transport via diffusion | O2 [extracellular space] <=> O2 [cytosol] | several | - | - | -
Vitamin ABC transport | H2O [cytosol] + ATP [cytosol] + Vitamin B12 [extracellular space] => ADP [cytosol] + Phosphate [cytosol] + H+ [cytosol] + Vitamin B12 [cytosol] | several | - | AUO94_RS02380 and AUO94_RS00105 and AUO94_RS11935 and AUO94_RS11940 and AUO94_RS11930 | -
choline transport via proton symport | H+ [extracellular space] + Choline [extracellular space] <=> H+ [cytosol] + Choline [cytosol] | several | - | AUO94_RS05830 and AUO94_RS05840 | -
Dipeptide transport via ABC system (gly-glu) | H2O [cytosol] + ATP [cytosol] + gly-glu-L [extracellular space] => ADP [cytosol] + Phosphate [cytosol] + H+ [cytosol] + gly-glu-L [cytosol] | several | - | (AUO94_RS03940 and AUO94_RS05250 and AUO94_RS11360 and AUO94_RS13670 and AUO94_RS13620 and AUO94_RS09150) or (AUO94_RS13630 and AUO94_RS07495 and AUO94_RS13660 and AUO94_RS11345) or (AUO94_RS13615 and AUO94_RS11355 and AUO94_RS05255 and AUO94_RS09155 and AUO94_RS07490 and AUO94_RS03945 and AUO94_RS13665) or (AUO94_RS03935 and AUO94_RS07215 and AUO94_RS05270) or (AUO94_RS09120 and AUO94_RS13635 and AUO94_RS09170 and AUO94_RS07505 and AUO94_RS13650 and AUO94_RS11350) | -
L-valine transport in via proton symport | H+ [extracellular space] + L-Valine [extracellular space] <=> H+ [cytosol] + L-Valine [cytosol] | several | - | AUO94_RS13395 and AUO94_RS07440 | -
oligopeptide-transporting ATPase | H2O [cytosol] + ATP [cytosol] + Ala-Gln [extracellular space] => ADP [cytosol] + Phosphate [cytosol] + H+ [cytosol] + Ala-Gln [cytosol] | several | 3.6.3.23, 3.A.1.5.- | (AUO94_RS03940 and AUO94_RS05250 and AUO94_RS11360 and AUO94_RS13670 and AUO94_RS13620 and AUO94_RS09150) or (AUO94_RS13630 and AUO94_RS07495 and AUO94_RS13660 and AUO94_RS11345) or (AUO94_RS13615 and AUO94_RS11355 and AUO94_RS05255 and AUO94_RS09155 and AUO94_RS07490 and AUO94_RS03945 and AUO94_RS13665) or (AUO94_RS03935 and AUO94_RS07215 and AUO94_RS05270) or (AUO94_RS09120 and AUO94_RS13635 and AUO94_RS09170 and AUO94_RS07505 and AUO94_RS13650 and AUO94_RS11350) | -
Uracil permease | H+ [extracellular space] + Uracil [extracellular space] <=> H+ [cytosol] + Uracil [cytosol] | several | 2.A.40.-.- | AUO94_RS14430 | -
Dipeptide transport via ABC system (met-ala) | H2O [cytosol] + ATP [cytosol] + met-L-ala-L [extracellular space] => ADP [cytosol] + Phosphate [cytosol] + H+ [cytosol] + met-L-ala-L [cytosol] | several | 3.A.1.5.- | (AUO94_RS03940 and AUO94_RS05250 and AUO94_RS11360 and AUO94_RS13670 and AUO94_RS13620 and AUO94_RS09150) or (AUO94_RS13630 and AUO94_RS07495 and AUO94_RS13660 and AUO94_RS11345) or (AUO94_RS13615 and AUO94_RS11355 and AUO94_RS05255 and AUO94_RS09155 and AUO94_RS07490 and AUO94_RS03945 and AUO94_RS13665) or (AUO94_RS03935 and AUO94_RS07215 and AUO94_RS05270) or (AUO94_RS09120 and AUO94_RS13635 and AUO94_RS09170 and AUO94_RS07505 and AUO94_RS13650 and AUO94_RS11350) | -
Dipeptide transport via ABC system (gly-asn) | H2O [cytosol] + ATP [cytosol] + gly-asn-L [extracellular space] => ADP [cytosol] + Phosphate [cytosol] + H+ [cytosol] + gly-asn-L [cytosol] | several | 3.A.1.5.- | (AUO94_RS03940 and AUO94_RS05250 and AUO94_RS11360 and AUO94_RS13670 and AUO94_RS13620 and AUO94_RS09150) or (AUO94_RS13660 and AUO94_RS13630 and AUO94_RS07495 and AUO94_RS11345) or (AUO94_RS11355 and AUO94_RS13615 and AUO94_RS05255 and AUO94_RS09155 and AUO94_RS07490 and AUO94_RS03945 and AUO94_RS13665) or (AUO94_RS03935 and AUO94_RS07215 and AUO94_RS05270) or (AUO94_RS09120 and AUO94_RS13635 and AUO94_RS09170 and AUO94_RS07505 and AUO94_RS13650 and AUO94_RS11350) | -
oligopeptide-transporting ATPase | H2O [cytosol] + ATP [cytosol] + Ala-His [extracellular space] => ADP [cytosol] + Phosphate [cytosol] + H+ [cytosol] + Ala-His [cytosol] | several | 3.6.3.23, 3.A.1.5.- | (AUO94_RS03940 and AUO94_RS05250 and AUO94_RS11360 and AUO94_RS13670 and AUO94_RS13620 and AUO94_RS09150) or (AUO94_RS13630 and AUO94_RS07495 and AUO94_RS13660 and AUO94_RS11345) or (AUO94_RS13615 and AUO94_RS11355 and AUO94_RS05255 and AUO94_RS09155 and AUO94_RS07490 and AUO94_RS03945 and AUO94_RS13665) or (AUO94_RS03935 and AUO94_RS07215 and AUO94_RS05270) or (AUO94_RS09120 and AUO94_RS13635 and AUO94_RS09170 and AUO94_RS07505 and AUO94_RS13650 and AUO94_RS11350) | -
CO2 transporter via diffusion | CO2 [extracellular space] <=> CO2 [cytosol] | several | - | - | -
transport of 4-hydroxybenzyl alcohol [extraorganism-cytosol](passive) | 4-Hydroxy-benzylalcohol [cytosol] => 4-Hydroxy-benzylalcohol [extracellular space] | several | - | - | -
chlorideion transport out via diffusion | Cl- [extracellular space] => Cl- [cytosol] | several | - | - | -
Copper transport via ABC system | H2O [cytosol] + ATP [cytosol] + Cu2+ [extracellular space] => ADP [cytosol] + Phosphate [cytosol] + Cu2+ [cytosol] + H+ [cytosol] | several | - | AUO94_RS04020 and AUO94_RS00005 and AUO94_RS06290 and AUO94_RS06170 | -
Copper-transporting ATPase | H2O [cytosol] + ATP [cytosol] + Cu2+ [cytosol] => ADP [cytosol] + Phosphate [cytosol] + Cu2+ [extracellular space] + H+ [cytosol] | several | 3.6.3.-, 3.6.3.4, 3.A.3.-.- | AUO94_RS06170 and AUO94_RS00005 and AUO94_RS06290 and AUO94_RS04020 | -
Mg2+-importing ATPase | H2O [cytosol] + ATP [cytosol] + Mg [extracellular space] => ADP [cytosol] + Phosphate [cytosol] + H+ [cytosol] + Mg [cytosol] | several | 3.6.3.2, 7.2.2.m | - | -
magnesium transport in/out via permease (no H+) | Mg [cytosol] <=> Mg [extracellular space] | several | 1.A.35.-.- | AUO94_RS15940 and AUO94_RS06720 | -
EX_pro_L_e | L-Proline [cytosol] <=> L-Proline [extracellular space] | several | - | AUO94_RS05600 | -
L-proline transport in via proton symport | H+ [extracellular space] + L-Proline [extracellular space] <=> H+ [cytosol] + L-Proline [cytosol] | several | - | AUO94_RS05600 | -
cytochrome-c oxidase (H+/e- = 2) | 0.5 O2 [cytosol] + 6 H+ [cytosol] + 2 Cytochrome c2+ [cytosol] <=> H2O [cytosol] + 4 H+ [extracellular space] + 2 Cytochrome c3+ [cytosol] | several | 1.9.3.1 | AUO94_RS14190 and AUO94_RS14185 and AUO94_RS14200 and AUO94_RS14195 | -
cytochrome-c reductase (menaquinol 7: 3 protons) | H+ [cytosol] + 2 Cytochrome c3+ [cytosol] + mql7 [cytosol] <=> 3 H+ [extracellular space] + 2 Cytochrome c2+ [cytosol] + Menaquinone 7 [cytosol] | several | 1.10.2.2 | AUO94_RS15345 and AUO94_RS15340 and AUO94_RS15350 | -

Genes: AUO94_RS04375, AUO94_RS04905, AUO94_RS10860, AUO94_RS11490, AUO94_RS03160, AUO94_RS10865, AUO94_RS03155, AUO94_RS11495, AUO94_RS04020, AUO94_RS00005, AUO94_RS06290, AUO94_RS06170, AUO94_RS06765, AUO94_RS06515, AUO94_RS10025, AUO94_RS06930, AUO94_RS03225, AUO94_RS03940, AUO94_RS05250, AUO94_RS11360, AUO94_RS13670, AUO94_RS13620, AUO94_RS09150, AUO94_RS13630, AUO94_RS07495, AUO94_RS13660, AUO94_RS11345, AUO94_RS13615, AUO94_RS11355, AUO94_RS05255, AUO94_RS09155, AUO94_RS07490, AUO94_RS03945, AUO94_RS13665, AUO94_RS03935, AUO94_RS07215, AUO94_RS05270, AUO94_RS09120, AUO94_RS13635, AUO94_RS09170, AUO94_RS07505, AUO94_RS13650, AUO94_RS11350, AUO94_RS03770, AUO94_RS00165, AUO94_RS13395, AUO94_RS07440, AUO94_RS13190, AUO94_RS04445, AUO94_RS06460, AUO94_RS04145, AUO94_RS04150, AUO94_RS01950, AUO94_RS06555, AUO94_RS06550, AUO94_RS06420, AUO94_RS10770, AUO94_RS10780, AUO94_RS07110, AUO94_RS15175, AUO94_RS02380, AUO94_RS00105, AUO94_RS11935, AUO94_RS11940, AUO94_RS11930, AUO94_RS12690, AUO94_RS11265, AUO94_RS11255, AUO94_RS11250, AUO94_RS11260, AUO94_RS06360, AUO94_RS07385, AUO94_RS03540, AUO94_RS05600, AUO94_RS11740, AUO94_RS04555, AUO94_RS11915, AUO94_RS03100, AUO94_RS04630, AUO94_RS15940, AUO94_RS06720, AUO94_RS03710, AUO94_RS04315, AUO94_RS06300, AUO94_RS14190, AUO94_RS14185, AUO94_RS14200, AUO94_RS14195, AUO94_RS04405, AUO94_RS16115, AUO94_RS16120, AUO94_RS16110, AUO94_RS05830, AUO94_RS05840, AUO94_RS14430, AUO94_RS15345, AUO94_RS15340, AUO94_RS15350